Pathway: Carbapenem biosynthesis - Campylobacter fetus subsp. testudinum 03-427
KEGG pathway camp00332
Organism: Campylobacter fetus subsp. testudinum 03-427 (Prokaryotes > Bacteria > Campylobacterota > Campylobacter)
Projected from a reference pathway through KEGG orthologs, so not all of it need apply to this organism.
Class: Metabolism > Biosynthesis of other secondary metabolites

[Reactions]
  L-Glutamate => L-Glutamyl 5-phosphate. ATP + L-Glutamate <=> ADP + L-Glutamyl 5-phosphate (R00239, EC 2.7.2.11). Catalysed by glutamate 5-kinase: proB (CFT03427_1495).
  L-Glutamyl 5-phosphate => L-Glutamate 5-semialdehyde. L-Glutamate 5-semialdehyde + Orthophosphate + NADP+ <=> L-Glutamyl 5-phosphate + NADPH + H+ (R03313, EC 1.2.1.41). Catalysed by glutamate-5-semialdehyde dehydrogenase: proA (CFT03427_0637).
